One subsystem of bin48.mdl (vicru93/Community-scale-metabolic-modelling-in-AD), a genome-scale metabolic model of an organism or community that the file does not name: 6 reactions and 13 genes.
The model file names no subsystems; reactions are grouped by the subsystem or pathway that their identifiers have in BiGG, VMH, KEGG or MetaCyc, so a group may be only a fragment of its pathway.

1. Propanoyl-CoA:carbon-dioxide ligase (ADP-forming), EC 6.4.1.3
   ATP + Propionyl-CoA + H2CO3 → ADP + Phosphate + H+ + D-methylmalonyl-CoA  (cytosol)
   Genes: bin48.fa_assembly.RAST.CDS.485
   Rhea 23723; KEGG R01859; MetaNetX MNXR103100

2. Methylmalonyl-CoA epimerase, EC 5.1.99.1
   L-methylmalonyl-CoA ⇌ D-methylmalonyl-CoA  (cytosol)
   Genes: bin48.fa_assembly.RAST.CDS.1003_mRNA and bin48.fa_assembly.RAST.CDS.1136 and bin48.fa_assembly.RAST.CDS.1003 and bin48.fa_assembly.RAST.CDS.1136_mRNA
   KEGG R02765; MetaNetX MNXR101657

3. L-Isoleucine:2-oxoglutarate aminotransferase, EC 2.6.1.42
   2-Oxoglutarate + L-Isoleucine ⇌ L-Glutamate + 3MOP  (cytosol)
   Genes: bin48.fa_assembly.RAST.CDS.1013 and bin48.fa_assembly.RAST.CDS.1013_mRNA
   Rhea 24804; KEGG R02199; MetaNetX MNXR96228

4. L-Valine:2-oxoglutarate aminotransferase, EC 2.6.1.42, 2.6.1.6
   2-Oxoglutarate + L-Valine ⇌ L-Glutamate + 3-Methyl-2-oxobutanoate  (cytosol)
   Genes: bin48.fa_assembly.RAST.CDS.1013 and bin48.fa_assembly.RAST.CDS.1013_mRNA
   Rhea 24816; KEGG R01214; MetaNetX MNXR96230

5. L-Leucine:2-oxoglutarate aminotransferase, EC 2.6.1.42, 2.6.1.6, 2.6.1.67
   2-Oxoglutarate + L-Leucine ⇌ L-Glutamate + 4MOP  (cytosol)
   Genes: bin48.fa_assembly.RAST.CDS.1013 and bin48.fa_assembly.RAST.CDS.1013_mRNA
   Rhea 18324; KEGG R01090; MetaNetX MNXR96229

6. (R)-Methylmalonyl-CoA CoA-carbonylmutase, EC 5.4.99.2
   Succinyl-CoA → L-methylmalonyl-CoA  (cytosol)
   Genes: bin48.fa_assembly.RAST.CDS.791_mRNA and bin48.fa_assembly.RAST.CDS.942_mRNA and bin48.fa_assembly.RAST.CDS.792 and bin48.fa_assembly.RAST.CDS.792_mRNA and bin48.fa_assembly.RAST.CDS.942 and bin48.fa_assembly.RAST.CDS.791
   Rhea 22891; KEGG R00833; MetaNetX MNXR101661

Genes: bin48.fa_assembly.RAST.CDS.485, bin48.fa_assembly.RAST.CDS.1013, bin48.fa_assembly.RAST.CDS.1013_mRNA, bin48.fa_assembly.RAST.CDS.1003_mRNA, bin48.fa_assembly.RAST.CDS.1136, bin48.fa_assembly.RAST.CDS.1003, bin48.fa_assembly.RAST.CDS.1136_mRNA, bin48.fa_assembly.RAST.CDS.791_mRNA, bin48.fa_assembly.RAST.CDS.942_mRNA, bin48.fa_assembly.RAST.CDS.792, bin48.fa_assembly.RAST.CDS.792_mRNA, bin48.fa_assembly.RAST.CDS.942, bin48.fa_assembly.RAST.CDS.791

Subsystem: Valine, leucine and isoleucine degradation